One subsystem of coreModel_gimme (diCenzo-GC/Tn-Core), a genome-scale metabolic model of an organism or community that the file does not name: 3 reactions and 3 genes.
The model file names no subsystems; reactions are grouped by the subsystem or pathway that their identifiers have in BiGG, VMH, KEGG or MetaCyc, so a group may be only a fragment of its pathway.

1. L-Glutamate racemase, EC 5.1.1.3
   L-Glutamate ⇌ D-Glutamate  (cytosol)
   Genes: smc00483
   Note: PROTEIN_ASSOCIATION:murI;KEGG_RID:R00260;PROTEIN_CLASS:5.1.1.3

2. UDP-N-acetylmuramoyl-L-alanine:D-glutamate ligase(ADP-forming), EC 6.3.2.9
   ATP + D-Glutamate + UDP-N-acetylmuramoyl-L-alanine → H+ + ADP + Phosphate + UDP-N-acetylmuramoyl-L-alanyl-D-glutamate  (cytosol)
   Genes: smc01864
   Note: PROTEIN_ASSOCIATION:murD;KEGG_RID:R02783;PROTEIN_CLASS:6.3.2.9

3. UDP-N-acetylmuramate:L-alanine ligase (ADP-forming), EC 6.3.2.8
   ATP + L-Alanine + UDP-MurNAc → H+ + ADP + Phosphate + UDP-N-acetylmuramoyl-L-alanine  (cytosol)
   Genes: smc01867
   Note: PROTEIN_ASSOCIATION:murC;KEGG_RID:R03193;PROTEIN_CLASS:6.3.2.8

Subsystem: D-Glutamine and D-glutamate metabolism